Glyoxylate and dicarboxylate metabolism in Borrelia burgdorferi (strain JD1)
Subsystem of Path2Models BMID000000142813, a genome-scale metabolic model of Borrelia burgdorferi (strain JD1). It holds 4 reactions and 3 genes.
The model assigns no subsystems; reactions are grouped by the KEGG pathway of their KEGG reaction, so a group may be only a fragment of its pathway. Arrows are two-way because the pipeline did not curate directions.

1. Acetyl-CoA:acetyl-CoA C-acetyltransferase, EC 2.3.1.16, 2.3.1.9
   CoA + acetoacetyl-CoA(4-) <-> 2 acetyl-CoA(4-)  (intracellular)
   Genes: BbuJD1_0109

2. 2-Phosphoglycolate phosphohydrolase, EC 3.1.3.18
   H2O + 2-phosphonatoglycolate(3-) <-> glycolate + phosphate  (intracellular)
   Genes: BbuJD1_0676

3. 5,10-Methylenetetrahydrofolate:glycine hydroxymethyltransferase, EC 2.1.2.1
   (6R)-5,10-methylenetetrahydrofolate + H2O + glycine <-> L-serine + (6S)-5,6,7,8-tetrahydrofolate  (intracellular)
   Genes: BbuJD1_0601

4. L-Serine:glyoxylate aminotransferase, EC 2.6.1.45
   L-serine + glyoxylate <-> glycine + 3-hydroxypyruvate  (intracellular)
   Genes: BbuJD1_0601